AGORA 1.03 Yersinia rohdei ATCC 43380: Nucleotide salvage pathway
Organism: Yersinia rohdei ATCC 43380
4 reactions and 4 genes.

- Adenine + 5-Phospho-alpha-D-ribose 1-diphosphate → AMP + Diphosphate in the cytosol. Adenine Phosphoribosyltransferase (EC 2.4.2.7, 2.4.2.8), encoded by g.2092.peg.645.
- Guanine + 5-Phospho-alpha-D-ribose 1-diphosphate → GMP + Diphosphate in the cytosol. Guanine Phosphoribosyltransferase (EC 2.4.2.22, 2.4.2.7, 2.4.2.8), encoded by g.2092.peg.563 or g.2092.peg.2165.
- Hypoxanthine + 5-Phospho-alpha-D-ribose 1-diphosphate → IMP + Diphosphate in the cytosol. Hypoxanthine Phosphoribosyltransferase (Hypoxanthine) (EC 2.4.2.8), encoded by g.2092.peg.563.
- 5-Phospho-alpha-D-ribose 1-diphosphate + uracil → Diphosphate + UMP in the cytosol. uracil phosphoribosyltransferase (EC 2.4.2.9), encoded by g.2092.peg.2191 and unknown gene.

Genes: g.2092.peg.645, g.2092.peg.563, g.2092.peg.2165, g.2092.peg.2191